Pathway: Inositol phosphate metabolism - Mycobacterium tuberculosis CCDC5079
KEGG pathway mtur00562
Organism: Mycobacterium tuberculosis CCDC5079 (Prokaryotes > Bacteria > Actinomycetota > Mycobacterium)
Projected from a reference pathway through KEGG orthologs, so not all of it need apply to this organism.
Class: Metabolism > Carbohydrate metabolism

[Reactions]
1D-myo-Inositol 3-phosphate => myo-Inositol. 1D-myo-Inositol 3-phosphate + H2O <=> myo-Inositol + Orthophosphate (R01187, EC 3.1.3.25). Catalysed by myo-inositol-1(or 4)-monophosphatase: suhB (CFBS_2853), impA (CFBS_1692).
1-Phosphatidyl-D-myo-inositol => Inositol 1-phosphate. 1-Phosphatidyl-D-myo-inositol + H2O <=> Inositol 1-phosphate + 1,2-Diacyl-sn-glycerol (R03332, EC 3.1.4.3). Catalysed by phospholipase C: plcC (CFBS_2487), plcB (CFBS_2488), plcA (CFBS_2489).
Inositol 1-phosphate => myo-Inositol. Inositol 1-phosphate + H2O <=> myo-Inositol + Orthophosphate (R01185, EC 3.1.3.25). Catalysed by myo-inositol-1(or 4)-monophosphatase: suhB, impA.
3-Oxopropanoate => Acetyl-CoA. 3-Oxopropanoate + CoA + NAD+ <=> Acetyl-CoA + CO2 + NADH + H+ (R00705, EC 1.2.1.18, 1.2.1.27). Catalysed by malonate-semialdehyde dehydrogenase (acetylating) / methylmalonate-semialdehyde dehydrogenase: mmsA (CFBS_0791).
3-Oxopropanoate => Acetyl-CoA. 3-Oxopropanoate + CoA + NADP+ <=> Acetyl-CoA + CO2 + NADPH + H+ (R00706, EC 1.2.1.18). Catalysed by malonate-semialdehyde dehydrogenase (acetylating) / methylmalonate-semialdehyde dehydrogenase: mmsA.
Glycerone phosphate => D-Glyceraldehyde 3-phosphate. D-Glyceraldehyde 3-phosphate <=> Glycerone phosphate (R01015, EC 5.3.1.1). Catalysed by triosephosphate isomerase (TIM): tpiA (CFBS_1528).
myo-Inositol 4-phosphate => myo-Inositol. myo-Inositol 4-phosphate + H2O <=> myo-Inositol + Orthophosphate (R01186, EC 3.1.3.25). Catalysed by myo-inositol-1(or 4)-monophosphatase: suhB, impA.
D-Glucose 6-phosphate <=> 1D-myo-Inositol 3-phosphate (R07324, EC 5.5.1.4). Catalysed by myo-inositol-1-phosphate synthase: ino1 (CFBS_0051).

[Other genes on the map]
CFBS_3501: putative acid phosphatase [K21302; EC 3.1.3.64]
